Lactobacillus johnsonii strain UBA1155 (Tjmoutinho/Lactobacillus): Peptidoglycan biosynthesis
Organism: Lactobacillus johnsonii
7 reactions and 4 genes.
The model file names no subsystems; reactions are grouped by the subsystem or pathway that their identifiers have in BiGG, VMH, KEGG or MetaCyc, so a group may be only a fragment of its pathway.

1. UDP-N-acetylmuramoyl-L-alanyl-D-glutamate:L-lysine gamma-ligase (ADP-forming) (rxn02009_c), EC 6.3.2.7
   ATP + L-Lysine + UDP-N-acetylmuramoyl-L-alanyl-D-glutamate ⇌ ADP + Phosphate + H+ + UDP-N-acetylmuramoyl-L-alanyl-D-glutamyl-L-lysine  (cytosol)
   Genes: 33959_._345_._peg_._755

2. Undecaprenyl-diphosphate phosphohydrolase (rxn03901_c), EC 3.6.1.27
   H2O + Bactoprenyl diphosphate → Phosphate + 2 H+ + Undecaprenylphosphate  (cytosol)

3. UDPMurAc(oyl-L-Ala-D-gamma-Glu-L-Lys-D-Ala-D-Ala):undecaprenyl-phosphate phospho-N-acetylmuramoyl-pentapeptide-transferase (rxn03903_c), EC 2.7.8.13
   Undecaprenylphosphate + UDPMurAc(oyl-L-Ala-D-gamma-Glu-L-Lys-D-Ala-D-Ala) ⇌ UMP + MurAc(oyl-L-Ala-D-gamma-Glu-L-Lys-D-Ala-D-Ala)-diphospho- undecaprenol  (cytosol)
   Genes: 33959_._345_._peg_._26

4. UDP-N-acetylmuramoyl-L-alanyl-gamma-D-glutamyl-meso-2,6-diaminopimeloyl-D-alanyl-D-alanine:undecaprenyl-phosphate phospho-N-acetylmuramoyl-pentapeptide-transferase (rxn03904_c), EC 2.7.8.13
   Undecaprenylphosphate + UDP-N-acetylmuramoyl-L-alanyl-D-glutamyl-6-carboxy-L-lysyl-D-alanyl- D-alanine ⇌ UMP + Undecaprenyl-diphospho-N-acetylmuramoyl-L-alanyl-D-glutamyl-meso-2-6-diaminopimeloyl-D-alanyl-D-alanine  (cytosol)
   Genes: 33959_._345_._peg_._26

5. UDP-N-acetyl-D-glucosamine:undecaprenyl-diphospho-N-acetylmuramoyl-L-alanyl-gamma-D-glutamyl-meso-2,6-diaminopimeloyl-D-alanyl-D-alanine 4-beta-N-acetylglucosaminlytransferase (rxn03408_c), EC 2.4.1.227
   UDP-N-acetylglucosamine + Undecaprenyl-diphospho-N-acetylmuramoyl-L-alanyl-D-glutamyl-meso-2-6-diaminopimeloyl-D-alanyl-D-alanine ⇌ UDP + Undecaprenyl-diphospho-N-acetylmuramoyl--N-acetylglucosamine-L-ala-D-glu-meso-2-6-diaminopimeloyl-D-ala-D-ala  (cytosol)
   Genes: 33959_._345_._peg_._28

6. UDP-N-acetyl-D-glucosamine:N-acetyl-alpha-D-muramyl(oyl-L-Ala-gamma-D-Glu-L-Lys-D-Ala-D-Ala)-diphosphoundecaprenol 4-beta-N-acetylglucosaminlytransferase (rxn03933_c), EC 2.4.1.227
   UDP-N-acetylglucosamine + MurAc(oyl-L-Ala-D-gamma-Glu-L-Lys-D-Ala-D-Ala)-diphospho- undecaprenol ⇌ UDP + Undecaprenyl-diphospho-N-acetylmuramoyl-(N-acetylglucosamine)-L-alanyl-gamma-D-glutamyl-L-lysyl-D-alanyl-D-alanine  (cytosol)
   Genes: 33959_._345_._peg_._28

7. Undecaprenyl-diphospho-N-acetylmuramoyl-(N-acetylglucosamine)-L-alanyl-gamma-D-glutamyl-L-lysyl-D-alanyl-D-alanine:ammonia ligase (ADP-forming) (rxn03407_c), EC 6.3.5.-
   ATP + NH3 + Undecaprenyl-diphospho-N-acetylmuramoyl-(N-acetylglucosamine)-L-alanyl-gamma-D-glutamyl-L-lysyl-D-alanyl-D-alanine → ADP + Phosphate + H+ + Undecaprenyl-diphospho-N-acetylmuramoyl-(N-acetylglucosamine)-L-alanyl-D-isoglutaminyl-L-lysyl-D-alanyl-D-alanine  (cytosol)
   Genes: 33959_._345_._peg_._749